One subsystem of Gut microbiome atlas model msp_0774, a genome-scale metabolic model of Prevotella sp. CAG:1058 (metagenomic species pangenome msp_0774): 16 reactions.
The model file names no subsystems; reactions are grouped by the subsystem or pathway that their identifiers have in BiGG, VMH, KEGG or MetaCyc, so a group may be only a fragment of its pathway.

1. 5,6,7,8-Tetrahydrofolate:NAD+ oxidoreductase, EC 1.5.1.3
   NADH + H+ + Dihydrofolate -> NAD + Tetrahydrofolate  (cytosol)

2. dihydrofolate reductase, EC 1.5.1.3
   2 NADP + Tetrahydrofolate -> 2 NADPH + 2 H+ + Folate  (cytosol)

3. 5,6,7,8-Tetrahydrofolate:NAD+ oxidoreductase, EC 1.5.1.3
   2 NAD + Tetrahydrofolate <-> 2 NADH + 2 H+ + Folate  (cytosol)

4. 5,6,7,8-Tetrahydrofolate:NADP+ oxidoreductase, EC 1.5.1.3
   NADPH + H+ + Dihydrofolate -> NADP + Tetrahydrofolate  (cytosol)

5. 5,10-methylenetetrahydrofolate:NADP+ oxidoreductase, EC 1.5.1.5
   NADP + 5-10-Methylenetetrahydrofolate <-> NADPH + 5-10-Methenyltetrahydrofolate  (cytosol)

6. 5,10-Methenyltetrahydrofolate 5-hydrolase(decyclizing), EC 3.5.4.9, 6.3.4.3
   H2O + 5-10-Methenyltetrahydrofolate <-> H+ + 10-Formyltetrahydrofolate  (cytosol)

7. 10-Formyltetrahydrofolate:L-methionyl-tRNA N-formyltransferase, EC 2.1.2.9
   10-Formyltetrahydrofolate + L-Methionyl-tRNA -> H+ + Tetrahydrofolate + N-Formylmethionyl-tRNA  (cytosol)

8. S-Aminomethyldihydrolipoylprotein:(6S)-tetrahydrofolate, EC 2.1.2.10
   H2O + 5-10-Methenyltetrahydrofolate <-> H+ + 5-Formyltetrahydrofolate  (cytosol)

9. 5-Formyltetrahydrofolate cyclo-ligase (ADP-forming), EC 6.3.3.2
   ATP + 5-Formyltetrahydrofolate -> ADP + Phosphate + 5-10-Methenyltetrahydrofolate  (cytosol)

10. rxn03005, EC 2.1.2.2
   H2O + 5-10-Methenyltetrahydrofolate + GAR -> 2 H+ + Tetrahydrofolate + N-Formyl-GAR  (cytosol)

11. 5-Formyltetrahydrofolate:L-glutamate N-formiminotransferase, EC 2.1.2.5
   L-Glutamate + 5-Formyltetrahydrofolate -> H+ + Tetrahydrofolate + N-Formyl-L-glutamate  (cytosol)

12. 5-methyltetrahydrofolate:NADP+ oxidoreductase, EC 1.5.1.20, 1.7.99.5
   NADPH + H+ + 5-10-Methylenetetrahydrofolate -> NADP + 5-Methyltetrahydrofolate  (cytosol)

13. Dihydrofolate:NAD+ oxidoreductase, EC 1.5.1.3
   NAD + Dihydrofolate -> NADH + H+ + Folate  (cytosol)

14. Dihydrofolate:NADP+ oxidoreductase, EC 1.5.1.3
   NADP + Dihydrofolate -> NADPH + H+ + Folate  (cytosol)

15. 5-Formiminotetrahydrofolate ammonia-lyase (cyclizing), EC 4.3.1.4
   2 H+ + 5-Formiminotetrahydrofolate -> NH3 + 5-10-Methenyltetrahydrofolate  (cytosol)

16. 5-methyltetrahydrofolate:NAD+ oxidoreductase, EC 1.5.1.20
   NADH + H+ + 5-10-Methylenetetrahydrofolate -> NAD + 5-Methyltetrahydrofolate  (cytosol)

Subsystem: One carbon pool by folate